AGORA2 Escherichia coli XH140A, a genome-scale metabolic model of Escherichia coli XH140A: subsystems with one or two reactions

Carbon fixation pathways in prokaryotes
1. 3-Hydroxypropionyl-CoA hydro-lyase (3HPCOAHL)
   3-hydroxypropanoyl-CoA(4-) ⇌ Water + acryloyl-CoA(4-)  (cytosol)
   Genes: IAE_RS09260 or IAE_RS11335

Benzoate degradation
1. 3-oxoadipyl-CoA thiolase (3OXCOAT), EC 2.3.1.174
   Coenzyme A + 3-Oxoadipyl-CoA → Acetyl-CoA + Succinyl-CoA  (cytosol)

Aminobenzoate degradation
1. 4-Nitrophenyl phosphate phosphohydrolase (4NTPPH2), EC 3.1.3.1, 3.1.3.2, 3.1.3.41
   4-nitrophenyl phosphate(2-) + Water → proton + hydrogenphosphate + 4-Hydroxynitrobenzene, p-Nitrophenol  (cytosol)
   Genes: IAE_RS08500
2. Acylamide aminohydrolase (BZAMAH), EC 3.5.1.4
   Benzamide + Water → benzoate + Ammonium  (cytosol)
   Genes: IAE_RS03495

Beta-alanine metabolism
1. Aminobutyraldehyde Dehydrogenase (ABUTD), EC 1.2.1.-, 1.2.1.19, 1.2.1.3
   4-Aminobutanal + Water + Nicotinamide adenine dinucleotide → 4-Aminobutanoate + 2 proton + Nicotinamide adenine dinucleotide - reduced  (cytosol)
   Genes: IAE_RS06400
2. Aspartate 1-Decarboxylase (ASP1DC), EC 4.1.1.11, 4.1.1.15
   L-aspartate + proton → beta-alanine + Carbon dioxide  (cytosol)
   Genes: IAE_RS16180

Transport, extracellular
1. Benzamide diffusion extracellular to periplasm (BZAMtex)
   Benzamide [extracellular space] ⇌ Benzamide [periplasm]

Biosynthesis of siderophore group nonribosomal peptides
1. isochorismatase (ICHORT), EC 3.3.2.1
   Water + Isochorismate → 2,3-Dihydro-2,3-dihydroxybenzoate + Pyruvate  (cytosol)
   Genes: IAE_RS05490
2. 2,3-dihydro-2,3-dihydroxybenzoate dehydrogenase (DHBD), EC 1.3.1.28
   2,3-Dihydro-2,3-dihydroxybenzoate + Nicotinamide adenine dinucleotide ⇌ 2,3-Dihydroxybenzoate + proton + Nicotinamide adenine dinucleotide - reduced  (cytosol)
   Genes: IAE_RS05495

Nucleotide sugar metabolism
1. Glucose-1-Phosphate Thymidylyltransferase (G1PTT), EC 2.7.7.24
   dTTP + D-Glucose 1-phosphate + proton → dTDP-glucose(2-) + Diphosphate  (cytosol)
   Genes: IAE_RS24190 or IAE_RS07475 or IAE_RS00315
2. DTDPglucose 4, 6-Dehydratase (TDPGDH), EC 4.2.1.46
   dTDP-glucose(2-) → dTDP-4-dehydro-6-deoxy-alpha-D-glucose(2-) + Water  (cytosol)
   Genes: IAE_RS07465 or IAE_RS24195

Heparan sulfate degradation
1. B-galactosidase (Lactulose) (GALASE_LACTL)
   Water + Lactulose → D-Fructose + D-Galactose  (cytosol)
   Genes: 1068608.3.2797_12.peg or 1068608.3.4222_12.peg

tRNA Charging
1. glutamyl-tRNA reductase (GLUTRR), EC 1.2.1.70
   L-Glutamyl-tRNA(Glu) + proton + Nicotinamide adenine dinucleotide phosphate - reduced → L-Glutamate 1-semialdehyde + Nicotinamide adenine dinucleotide phosphate + tRNA (Glu)  (cytosol)
   Genes: IAE_RS15670
2. Glutamyl-tRNA synthetase (GLUTRS), EC 6.1.1.17
   ATP + L-glutamate + tRNA (Glu) → AMP + L-Glutamyl-tRNA(Glu) + Diphosphate  (cytosol)
   Genes: IAE_RS18285

Miscellaneous
1. Carboxylic Acid Dissociation (H2CO3D), EC 4.2.1.1
   Carbon dioxide + Water ⇌ proton + Bicarbonate  (cytosol)
   Genes: IAE_RS07065 or IAE_RS16155

Squalene and cholesterol synthesis
1. Isopentenyl-Diphosphate D-Isomerase (IPDDI), EC 5.3.3.2
   Isopentenyl diphosphate ⇌ Dimethylallyl diphosphate  (cytosol)
   Genes: IAE_RS09840

Oxidative phosphorylation
1. Inorganic Diphosphatase (PPA), EC 3.6.1.1
   Water + Diphosphate → proton + 2 hydrogenphosphate  (cytosol)
   Genes: IAE_RS15010

Lipoate metabolism
1. RE1944 (RE1944C), EC 2.3.1.65
   ATP + Lipoate ⇌ lipoyl-AMP(1-) + Diphosphate  (cytosol)
   Genes: IAE_RS04855 or IAE_RS04850

Selenoamino acid metabolism
1. Selenophosphate Synthase (SELNPS), EC 2.7.9.3
   ATP + Water + Selenide → AMP + hydrogenphosphate + Selenophosphate  (cytosol)
   Genes: IAE_RS20100

Naphthalene degradation
1. Acetyl-CoA:acetoacetyl-CoA transferase, alpha subunit (EC 2.8.3.8) (SNCOAT), EC 2.8.3.-
   Naphthyl-2-methyl-succinic acid + Succinyl-CoA ⇌ Naphthyl-2-methyl-succinyl-CoA + Succinate  (cytosol)
   Genes: (IAE_RS20440 or IAE_RS02485) and (IAE_RS20440 or IAE_RS02480)